One subsystem of AGORA2 Bacillus cereus AH187 F4810 72, a genome-scale metabolic model of Bacillus cereus AH187 F4810 72, version 2.01: 30 reactions and 34 genes.

1. 2-Hydroxy-3-keto-5-methylthiopentenyl-1-phosphate isomerase, EC 5.3.2.5
   2-Hydroxy-3-keto-5-methylthiopentenyl-1-phosphate -> 2,3-diketo-5-methylthio-1-phosphopentane  (cytosol)
   Genes: 6666666.58844.peg.4328

2. Acireductone Synthase (Homo Sapiens)
   2,3-diketo-5-methylthio-1-phosphopentane + Water -> 1,2-Dihydroxy-5-(Methylthio)Pent-1-En-3-One + proton + hydrogenphosphate  (cytosol)
   Genes: 6666666.58844.peg.4329

3. Acireductone Dixoygenase 1 (Homo Sapiens)
   1,2-Dihydroxy-5-(Methylthio)Pent-1-En-3-One + O2 -> 2-keto-4-methylthiobutyrate + Formate + proton  (cytosol)
   Genes: 6666666.58844.peg.4331

4. 2-keto-4-methylthiobutyrate transamination, EC 2.6.1.5, 2.6.1.57
   2-keto-4-methylthiobutyrate + L-glutamate -> 2-Oxoglutarate + L-methionine  (cytosol)
   Genes: 6666666.58844.peg.4327

5. Methionine Adenosyltransferase, EC 2.5.1.6
   ATP + Water + L-methionine -> S-Adenosyl-L-methionine + hydrogenphosphate + Diphosphate  (cytosol)
   Genes: 6666666.58844.peg.5057

6. Methyltransferase, EC 2.1.1.-
   5 Methyltetrahydropteroyltri L glutamate + S-Adenosyl-L-homocysteine + proton <-> S-Adenosyl-L-methionine + Tetrahydropteroyltri L glutamate  (cytosol)
   Genes: 6666666.58844.peg.4291

7. S-Adenosyl-L-methionine DNA cytosine-5--methyltransferase
   S-Adenosyl-L-methionine + DNA cytosine -> S-Adenosyl-L-homocysteine + DNA 5-methylcytosine + proton  (cytosol)
   Genes: 6666666.58844.peg.4665

8. Adenosylhomocysteinase, EC 3.3.1.1
   S-Adenosyl-L-homocysteine + Water <-> Adenosine + L-homocysteine  (cytosol)

9. O-Acetyl-L-homoserine acetate-lyase, EC 2.5.1.49
   O-Acetyl-L-homoserine + Reduced thioredoxin + thiosulfate(2-) <-> Acetate + proton + L-homocysteine + Sulfite + Oxidized thioredoxin  (cytosol)
   Genes: 6666666.58844.peg.4547 or 6666666.58844.peg.5710

10. cysteine synthase (Thiosulfate), EC 2.5.1.47
   O-Acetyl-L-serine + Reduced thioredoxin + thiosulfate(2-) <-> Acetate + L-cysteine + proton + Sulfite + Oxidized thioredoxin  (cytosol)
   Genes: 6666666.58844.peg.2133 or 6666666.58844.peg.394 or 6666666.58844.peg.4663

11. Cysteine Desulfhydrase, EC 4.4.1.1
   L-cysteine + Water -> Hydrogen sulfide + Ammonium + Pyruvate  (cytosol)
   Genes: 6666666.58844.peg.4548 or 6666666.58844.peg.4662

12. O-acetylhomoserine (thiol)-lyase, EC 2.5.1.49
   O-Acetyl-L-homoserine + Hydrogen sulfide -> Acetate + proton + L-homocysteine  (cytosol)
   Genes: 405534.9.5740.peg

13. Cystathionine Beta-Synthase, EC 4.2.1.22
   L-homocysteine + L-serine -> L-cystathionine + Water  (cytosol)
   Genes: 405534.9.2123_5.peg or 405534.9.386_5.peg or 405534.9.4691_8.peg

14. Cystathionine G-Lyase, EC 4.4.1.1
   L-cystathionine + Water -> 2-Oxobutanoate + L-cysteine + Ammonium  (cytosol)
   Genes: 6666666.58844.peg.4662

15. O-Acetyl-L-homoserine succinate-lyase (adding cysteine), EC 2.5.1.48
   O-Acetyl-L-homoserine + L-cysteine -> Acetate + L-cystathionine + proton  (cytosol)
   Genes: 405534.9.4574.peg

16. cystathionine b-lyase, EC 4.4.1.8
   L-cystathionine + Water -> L-homocysteine + Ammonium + Pyruvate  (cytosol)
   Genes: 405534.9.4575_18.peg

17. Methionine Synthase, EC 2.1.1.13
   5-Methyltetrahydrofolate + L-homocysteine -> proton + L-methionine + 5,6,7,8-Tetrahydrofolate  (cytosol)
   Genes: 405534.9.4572.peg

18. L-methionine-S-oxide reductase, reversible, EC 1.8.4.13, 1.8.4.14
   L-Methionine Sulfoxide + Reduced thioredoxin <-> Water + L-methionine + Oxidized thioredoxin  (cytosol)
   Genes: 6666666.58844.peg.5741 or 6666666.58844.peg.2143

19. 5 methyltetrahydropteroyltriglutamate homocysteine S methyltransferase, EC 2.1.1.14
   5 Methyltetrahydropteroyltri L glutamate + L-homocysteine -> L-methionine + Tetrahydropteroyltri L glutamate  (cytosol)
   Genes: 405534.9.4312_18.peg

20. O-succinylhomoserine lyase reversible, EC 4.2.99.9
   L-cysteine + O-Succinyl-L-homoserine <-> L-cystathionine + proton + Succinate  (cytosol)
   Genes: 6666666.58844.peg.4547

21. cysteine synthase, EC 2.5.1.47
   O-Acetyl-L-serine + Hydrogen sulfide -> Acetate + L-cysteine + proton  (cytosol)
   Genes: 405534.9.2123_5.peg or 405534.9.386_5.peg or 405534.9.4691_8.peg

22. O-succinylhomoserine lyase (H2S), irreversible, EC 4.2.99.9
   Hydrogen sulfide + O-Succinyl-L-homoserine -> proton + L-homocysteine + Succinate  (cytosol)
   Genes: 6666666.58844.peg.4547

23. S-adenosylhomocysteine nucleosidase reversible, EC 3.2.2.9
   S-Adenosyl-L-homocysteine + Water <-> Adenine + S-Ribosyl-L-homocysteine  (cytosol)
   Genes: (6666666.58844.peg.4664 or 6666666.58844.peg.3095) and (6666666.58844.peg.4664 or 6666666.58844.peg.3095)

24. S-ribosylhomocysteine cleavage enzyme, EC 4.4.1.21
   S-Ribosyl-L-homocysteine -> 4,5-dihydroxy-2,3-pentanedione + L-homocysteine  (cytosol)
   Genes: 6666666.58844.peg.5084

25. homoserine O-trans-acetylase, EC 2.3.1.31
   Acetyl-CoA + L-homoserine <-> O-Acetyl-L-homoserine + Coenzyme A  (cytosol)
   Genes: 405534.9.5047.peg

26. homoserine O-succinyltransferase, EC 2.3.1.46
   L-homoserine + Succinyl-CoA -> Coenzyme A + O-Succinyl-L-homoserine  (cytosol)
   Genes: 405534.9.5739.peg

27. O-succinylhomoserine lyase (elimination)
   Water + O-Succinyl-L-homoserine -> 2-Oxobutanoate + proton + Ammonium + Succinate  (cytosol)
   Genes: 6666666.58844.peg.4547

28. RE3009C
   Phosphoadenosine phosphosulfate + Reduced thioredoxin -> 2 proton + adenosine 3,5-bismonophosphate(4-) + Sulfite + Oxidized thioredoxin  (cytosol)
   Genes: 6666666.58844.peg.1776 and 6666666.58844.peg.1776

29. Serine acetyltransferase (EC 2.3.1.30)
   Acetyl-CoA + L-serine -> O-Acetyl-L-serine + Coenzyme A  (cytosol)
   Genes: 405534.9.408_1.peg or 405534.9.4287_3.peg

30. L-Serine Ammonia-Lyase Ec:4.3.1.17
   L-serine -> Ammonium + Pyruvate  (cytosol)
   Genes: 6666666.58844.peg.4431 and 6666666.58844.peg.4432

Subsystem: Methionine and cysteine metabolism